PWY-8440 in an organism or community that the file does not name
Subsystem of filtered-Reactions.tbl (DriesClose/Validation-PaRMMoSaHN), a genome-scale metabolic model of an organism or community that the file does not name. It holds 16 reactions and 6 genes.

- Phosphate + Adenosine <-> Ribose 1-phosphate + Adenine in the cytosol. Adenosine:phosphate alpha-D-ribosyltransferase (EC 2.4.2.1), encoded by BPNJPA_00385.
- Phosphate + Deoxyadenosine <-> Adenine + deoxyribose-1-phosphate in the cytosol. Deoxyadenosine:orthophosphate ribosyltransferase (EC 2.4.2.1), encoded by BPNJPA_00385.
- Phosphate + Deoxyguanosine <-> Guanine + deoxyribose-1-phosphate in the cytosol. Deoxyguanosine:orthophosphate ribosyltransferase (EC 2.4.2.2, 2.4.2.4), encoded by BPNJPA_00385 or BPNJPA_00405.
- Phosphate + Guanosine <-> Ribose 1-phosphate + Guanine in the cytosol. guanosine:phosphate alpha-D-ribosyltransferase (EC 2.4.2.1), encoded by BPNJPA_00385.
- Phosphate + Inosine <-> Ribose 1-phosphate + HYXN in the cytosol. inosine:phosphate alpha-D-ribosyltransferase (EC 2.4.2.1), encoded by BPNJPA_00385.
- Phosphate + Deoxyinosine <-> HYXN + deoxyribose-1-phosphate in the cytosol. Deoxyinosine:orthophosphate ribosyltransferase (EC 2.4.2.2, 2.4.2.4), encoded by BPNJPA_00385 or BPNJPA_00405.
- Phosphate + Deoxyuridine <-> Uracil + deoxyribose-1-phosphate in the cytosol. deoxyuridine:orthophosphate 2-deoxy-D-ribosyltransferase (EC 2.4.2.2, 2.4.2.4), encoded by BPNJPA_00385 or BPNJPA_00405.
- Phosphate + Nebularine <-> Ribose 1-phosphate + Purine in the cytosol. purine-nucleoside:phosphate ribosyltransferase (EC 2.4.2.1), encoded by BPNJPA_00385.
- NAD + 1,2-Ethanediol <-> H+ + NADH + Glycolaldehyde in the cytosol. 1,2-Ethanediol:NAD+ oxidoreductase (EC 1.1.1.77), encoded by BPNJPA_00800 or BPNJPA_07535 or BPNJPA_09015.
- NAD + 1,2-Propanediol <-> H+ + NADH + L-Lactaldehyde in the cytosol. Propane-1,2-diol:NAD+ oxidoreductase (EC 1.1.1.77), encoded by BPNJPA_00800 or BPNJPA_07535 or BPNJPA_09015.
- L-Fuculose1-phosphate <-> Glycerone-phosphate + L-Lactaldehyde in the cytosol. L-Fuculose-1-phosphate lactaldehyde-lyase (EC 4.1.2.17), encoded by BPNJPA_12540.
- NAD + (2S)-propane-1,2-diol <-> H+ + NADH + L-Lactaldehyde in the cytosol. (S)-Propane-1,2-diol:NAD+ oxidoreductase (EC 1.1.1.77), encoded by BPNJPA_00800 or BPNJPA_07535 or BPNJPA_09015.
- Phosphate + N-Ribosylnicotinamide -> H+ + Ribose 1-phosphate + Nicotinamide in the cytosol. N-Ribosylnicotinamide:orthophosphate ribosyltransferase (EC 2.4.2.1), encoded by BPNJPA_00385.
- Phosphate + Nicotinate D-ribonucleoside -> H+ + Ribose 1-phosphate + Niacin in the cytosol. Nicotinate D-ribonucleoside:orthophosphate ribosyltransferase (EC 2.4.2.1), encoded by BPNJPA_00385.
- Phosphate + Xanthosine -> Ribose 1-phosphate + XAN in the cytosol. Xanthosine:orthophosphate ribosyltransferase (EC 2.4.2.1), encoded by BPNJPA_00385.
- NAD + (R)-1,2-Propanediol <-> H+ + NADH + D-Lactaldehyde in the cytosol. (R)-Propane-1,2-diol:NAD+ oxidoreductase (EC 1.1.1.77), encoded by BPNJPA_00800 or BPNJPA_07535 or BPNJPA_09015.

Genes: BPNJPA_00385, BPNJPA_00800, BPNJPA_07535, BPNJPA_09015, BPNJPA_00405, BPNJPA_12540